Path2Models BMID000000142331: Isoquinoline alkaloid biosynthesis
Organism: Candidatus Portiera aleyrodidarum BT-QVLC
2 reactions and 1 gene.
The model assigns no subsystems; reactions are grouped by the KEGG pathway of their KEGG reaction, so a group may be only a fragment of its pathway. Arrows are two-way because the pipeline did not curate directions.

reaction | equation | compartment | EC | gene rule | PMID
MNXR32524_i: L-tyrosine:2-oxoglutarate aminotransferase | 2-oxoglutarate + L-tyrosine zwitterion <-> 3-(4-hydroxyphenyl)pyruvate + L-glutamate | intracellular | 2.6.1.1, 2.6.1.5, 2.6.1.57, 2.6.1.9 | C548_267 | -
MNXR14134_i: L-Tyrosine:oxygen oxidoreductase (deaminating) | H(+) + H2O + dioxygen + L-tyrosine zwitterion <-> H(+) + NH4(+) + 3-(4-hydroxyphenyl)pyruvate + hydrogen peroxide | intracellular | 1.4.3.2 | C548_267 | -